Oxidative Phosphorylation in Vibrio cholerae O1 biovar El Tor str N16961
Subsystem of EMBL GEMs Vibrio cholerae O1 biovar El Tor str N16961, a genome-scale metabolic model of Vibrio cholerae O1 biovar El Tor str N16961. It holds 31 reactions and 37 genes.
The model file names no subsystems; reactions are grouped by the subsystem or pathway that their identifiers have in BiGG, VMH, KEGG or MetaCyc, so a group may be only a fragment of its pathway.

1. Cytochrome oxidase bd (ubiquinol-8: 2 protons) (CYTBD)
   2 H+ [cytosol] + 0.5 O2 [cytosol] + Ubiquinol-8 [cytosol] → H2O [cytosol] + Ubiquinone-8 [cytosol] + 2 H+ [extracellular space]
   Genes: NP_231477.1 and NP_231478.1

2. Cytochrome oxidase bd (ubiquinol-8: 2 protons) (periplasm) (CYTBDpp)
   2 H+ [cytosol] + 0.5 O2 [cytosol] + Ubiquinol-8 [cytosol] → H2O [cytosol] + Ubiquinone-8 [cytosol] + 2 H+ [periplasm]
   Genes: (NP_231210.1 and NP_231211.1) or (NP_231477.1 and NP_231478.1)

3. Glycerol-3-phosphate dehydrogenase (ubiquinone-8) (G3PD5)
   Glycerol 3-phosphate + Ubiquinone-8 → Dihydroxyacetone phosphate + Ubiquinol-8  (cytosol)
   Genes: NP_233046.1 or (NP_233134.1 and NP_233135.1) or (NP_233133.1 and NP_233134.1 and NP_233135.1)

4. L-Lactate dehydrogenase (ubiquinone) (L_LACD2), EC 1.1.2.3
   L-Lactate + Ubiquinone-8 → Pyruvate + Ubiquinol-8  (cytosol)
   Genes: NP_233368.1

5. NADH dehydrogenase (ubiquinone-8 ) (NADH5)
   H+ + NADH + Ubiquinone-8 → NAD+ + Ubiquinol-8  (cytosol)
   Genes: NP_231524.1

6. NADPH Quinone Reductase (Ubiquinone-8) (NADPHQR2)
   H+ + NADPH + Ubiquinone-8 → NADP+ + Ubiquinol-8  (cytosol)
   Genes: NP_230203.2

7. NAD transhydrogenase (NADTRHD), EC 1.6.1.3
   NAD+ + NADPH → NADH + NADP+  (cytosol)
   Genes: NP_229809.1 or (NP_232953.1 and NP_232954.1)

8. Succinate dehyrdogenase (SUCD4)
   FADH2 + Ubiquinone-8 → FAD + Ubiquinol-8  (cytosol)
   Genes: NP_231720.1 and NP_231721.1 and NP_231722.1 and NP_231723.1

9. NAD(P) transhydrogenase (THD2), EC 1.6.1.1
   NADH [cytosol] + NADP+ [cytosol] + 2 H+ [extracellular space] → 2 H+ [cytosol] + NAD+ [cytosol] + NADPH [cytosol]
   Genes: NP_232953.1 and NP_232954.1

10. NAD(P) transhydrogenase (periplasm) (THD2pp), EC 1.6.1.1
   NADH [cytosol] + NADP+ [cytosol] + 2 H+ [periplasm] → 2 H+ [cytosol] + NAD+ [cytosol] + NADPH [cytosol]
   Genes: NP_232953.1 and NP_232954.1

11. Thioredoxin reductase (NADPH) (TRDR), EC 1.8.1.9
   H+ + NADPH + Oxidized thioredoxin → NADP+ + Reduced thioredoxin  (cytosol)
   Genes: NP_230827.1 or NP_233138.1 or (NP_229961.1 and NP_230827.1) or (NP_230827.1 and NP_233138.1)

12. CYO1b
   0.5 O2 + 2 Ferrocytochrome c C42H53FeN8O6S2 → H2O + 2 Ferricytochrome c  (cytosol)
   Genes: NP_231082.1 and NP_231083.1 and NP_231084.1 and NP_231085.1

13. CYO1 KT (CYO1_KT)
   2 H+ [cytosol] + Ubiquinol-8 [cytosol] + 2 Ferricytochrome c [cytosol] → Ubiquinone-8 [cytosol] + 2 H+ [periplasm] + 2 Ferrocytochrome c C42H53FeN8O6S2 [cytosol]
   Genes: NP_230224.1 and NP_230225.1 and NP_230226.1

14. Cytochrome oxidase bd (menaquinol-8: 2 protons) (periplasm) (CYTBD2pp)
   2 H+ [cytosol] + Menaquinol 8 [cytosol] + 0.5 O2 [cytosol] → H2O [cytosol] + Menaquinone 8 [cytosol] + 2 H+ [periplasm]
   Genes: NP_231477.1 and NP_231478.1

15. Glycerol-3-phosphate dehydrogenase (menaquinone-8) (G3PD6)
   Glycerol 3-phosphate + Menaquinone 8 → Dihydroxyacetone phosphate + Menaquinol 8  (cytosol)
   Genes: (NP_233134.1 and NP_233135.1) or (NP_233133.1 and NP_233134.1 and NP_233135.1)

16. Dimethyl sulfoxide reductase (Menaquinol 8) (DMSOR1e)
   Menaquinol 8 [cytosol] + Dimethyl sulfoxide [extracellular space] → Menaquinone 8 [cytosol] + Dimethyl sulfide [extracellular space] + H2O [extracellular space]
   Genes: NP_231584.1 and NP_231585.1

17. L-Lactate dehydrogenase (menaquinone) (L_LACD3), EC 1.1.2.3
   L-Lactate + Menaquinone 8 → Menaquinol 8 + Pyruvate  (cytosol)
   Genes: NP_233368.1

18. Dimethyl sulfoxide reductase (Menaquinol 8) (periplasm) (DMSOR1pp)
   Menaquinol 8 [cytosol] + Dimethyl sulfoxide [periplasm] → Menaquinone 8 [cytosol] + Dimethyl sulfide [periplasm] + H2O [periplasm]
   Genes: NP_231584.1 and NP_231585.1

19. NADH dehydrogenase (menaquinone-8 & 0 protons) (NADH10)
   H+ + Menaquinone 8 + NADH → Menaquinol 8 + NAD+  (cytosol)
   Genes: NP_231524.1 or NP_231797.1

20. Trimethylamine N-oxide reductase (menaquinol 8) (TMAOR1e)
   Menaquinol 8 [cytosol] + H+ [extracellular space] + Trimethylamine N-oxide [extracellular space] → Menaquinone 8 [cytosol] + H2O [extracellular space] + Trimethylamine [extracellular space]
   Genes: (NP_231328.1 and NP_231329.1) or (NP_231584.1 and NP_231585.1)

21. NADPH Quinone Reductase (Menaquinone-8) (NADPHQR3)
   H+ + Menaquinone 8 + NADPH → Menaquinol 8 + NADP+  (cytosol)
   Genes: NP_231797.1

22. Trimethylamine N-oxide reductase (menaquinol 8) (periplasm) (TMAOR1pp)
   Menaquinol 8 [cytosol] + H+ [periplasm] + Trimethylamine N-oxide [periplasm] → Menaquinone 8 [cytosol] + H2O [periplasm] + Trimethylamine [periplasm]
   Genes: (NP_231328.1 and NP_231329.1) or (NP_231584.1 and NP_231585.1)

23. Dimethyl sulfoxide reductase (Demethylmenaquinol 8) (DMSOR2e)
   2-Demethylmenaquinol 8 [cytosol] + Dimethyl sulfoxide [extracellular space] → 2-Demethylmenaquinone 8 [cytosol] + Dimethyl sulfide [extracellular space] + H2O [extracellular space]
   Genes: NP_231584.1 and NP_231585.1

24. Glycerol-3-phosphate dehydrogenase (demethylmenaquinone-8) (G3PD7), EC 1.1.99.5
   2-Demethylmenaquinone 8 + Glycerol 3-phosphate → 2-Demethylmenaquinol 8 + Dihydroxyacetone phosphate  (cytosol)
   Genes: (NP_233134.1 and NP_233135.1) or (NP_233133.1 and NP_233134.1 and NP_233135.1)

25. Dimethyl sulfoxide reductase (Demethylmenaquinol 8) (periplasm) (DMSOR2pp)
   2-Demethylmenaquinol 8 [cytosol] + Dimethyl sulfoxide [periplasm] → 2-Demethylmenaquinone 8 [cytosol] + Dimethyl sulfide [periplasm] + H2O [periplasm]
   Genes: NP_231584.1 and NP_231585.1

26. NADH dehydrogenase (demethylmenaquinone-8 & 0 protons) (NADH9)
   2-Demethylmenaquinone 8 + H+ + NADH → 2-Demethylmenaquinol 8 + NAD+  (cytosol)
   Genes: NP_231524.1

27. Tetrathionate Dehydrogenase Demethylmenaquinol 8 periplasm (TETDHpp2)
   2-Demethylmenaquinol 8 [cytosol] + Tetrathionate [periplasm] → 2-Demethylmenaquinone 8 [cytosol] + 2 H+ [periplasm] + 2 Thiosulfate [periplasm]

28. Trimethylamine N-oxide reductase (demethylmenaquinol 8) (TMAOR2e)
   2-Demethylmenaquinol 8 [cytosol] + H+ [extracellular space] + Trimethylamine N-oxide [extracellular space] → 2-Demethylmenaquinone 8 [cytosol] + H2O [extracellular space] + Trimethylamine [extracellular space]
   Genes: (NP_231328.1 and NP_231329.1) or (NP_231584.1 and NP_231585.1)

29. Trimethylamine N-oxide reductase (demethylmenaquinol 8) (periplasm) (TMAOR2pp)
   2-Demethylmenaquinol 8 [cytosol] + H+ [periplasm] + Trimethylamine N-oxide [periplasm] → 2-Demethylmenaquinone 8 [cytosol] + H2O [periplasm] + Trimethylamine [periplasm]
   Genes: (NP_231328.1 and NP_231329.1) or (NP_231584.1 and NP_231585.1)

30. Fumarate reductase (FRD7)
   Fumarate + Ubiquinol-8 → Ubiquinone-8 + Succinate  (cytosol)
   Genes: NP_232284.1 and NP_232285.1 and NP_232286.1 and NP_232287.1

31. Succinate dehydrogenase (irreversible) (SUCDi)
   Ubiquinone-8 + Succinate → Fumarate + Ubiquinol-8  (cytosol)
   Genes: NP_231720.1 and NP_231721.1 and NP_231722.1 and NP_231723.1